Valine, leucine, and isoleucine metabolism in an organism or community that the file does not name
Subsystem of E_coli_IAI1 (behzadk/ParaGEM), a genome-scale metabolic model of an organism or community that the file does not name. It holds 16 reactions and 20 genes.
The model file names no subsystems; reactions are grouped by the subsystem or pathway that their identifiers have in BiGG, VMH, KEGG or MetaCyc, so a group may be only a fragment of its pathway.

1. Dihydroxy-acid dehydratase (2,3-dihydroxy-3-methylbutanoate) (DHAD1), EC 4.2.1.9
   (R)-2,3-Dihydroxy-3-methylbutanoate => 3-Methyl-2-oxobutanoate + H2O  (cytosol)
   Genes: CAR00743_1

2. 2-isopropylmalate synthase (IPPS), EC 2.3.3.13
   3-Methyl-2-oxobutanoate + Acetyl-CoA + H2O => 3-Carboxy-3-hydroxy-4-methylpentanoate + CoA + H+  (cytosol)
   Genes: CAQ96965_1

3. 2-isopropylmalate hydratase (IPPMIb), EC 4.2.1.33
   2-Isopropylmaleate + H2O <=> 3-Carboxy-3-hydroxy-4-methylpentanoate  (cytosol)
   Genes: CAQ96962_1 and CAQ96963_1

4. Valine transaminase (VALTA), EC 2.6.1.6
   2-Oxoglutarate + L-Valine <=> 3-Methyl-2-oxobutanoate + L-Glutamate  (cytosol)
   Genes: CAR00742_1

5. Valine-pyruvate aminotransferase (VPAMTr), EC 2.6.1.66
   3-Methyl-2-oxobutanoate + L-Alanine => Pyruvate + L-Valine  (cytosol)
   Genes: CAQ97597_1 or CAR00536_1

6. 2-aceto-2-hydroxybutanoate synthase (ACHBS), EC 2.2.1.6
   2-Oxobutanoate + H+ + Pyruvate => (S)-2-Aceto-2-hydroxybutanoate + CO2  (cytosol)
   Genes: (CAQ96967_1 and CAQ96968_1) or (CAR00641_1 and CAR00642_1) or (CAR00740_1 and CAR00741_1)

7. Ketol-acid reductoisomerase (2-Acetolactate) (KARA2), EC 1.1.1.86
   (S)-2-Aceto-2-hydroxybutanoate + H+ + NADPH <=> (R)-2,3-Dihydroxy-3-methylpentanoate + NADP+  (cytosol)
   Genes: CAR00746_1

8. Dihydroxy-acid dehydratase (2,3-dihydroxy-3-methylpentanoate) (DHAD2), EC 4.2.1.9
   (R)-2,3-Dihydroxy-3-methylpentanoate => (S)-3-Methyl-2-oxopentanoate + H2O  (cytosol)
   Genes: CAR00743_1

9. Isoleucine transaminase (ILETA), EC 2.6.1.42
   2-Oxoglutarate + L-Isoleucine <=> (S)-3-Methyl-2-oxopentanoate + L-Glutamate  (cytosol)
   Genes: CAR00742_1

10. Leucine transaminase (irreversible) (LEUTAi), EC 2.6.1.67
   4-Methyl-2-oxopentanoate + L-Glutamate => 2-Oxoglutarate + L-Leucine  (cytosol)
   Genes: CAR00742_1 or CAR01033_1

11. Acetolactate synthase (ACLS), EC 2.2.1.6
   H+ + 2 Pyruvate => (S)-2-Acetolactate + CO2  (cytosol)
   Genes: (CAQ96967_1 and CAQ96968_1) or (CAR00641_1 and CAR00642_1) or (CAR00740_1 and CAR00741_1)

12. Ketol-acid reductoisomerase (2,3-dihydroxy-3-methylbutanoate) (KARA1), EC 1.1.1.86
   (R)-2,3-Dihydroxy-3-methylbutanoate + NADP+ <=> (S)-2-Acetolactate + H+ + NADPH  (cytosol)
   Genes: CAR00746_1

13. 3-isopropylmalate dehydrogenase (IPMD), EC 1.1.1.85
   3-Carboxy-2-hydroxy-4-methylpentanoate + NAD+ => 3-Carboxy-4-methyl-2-oxopentanoate + H+ + NADH  (cytosol)
   Genes: CAQ96964_1

14. 2-Oxo-4-methyl-3-carboxypentanoate decarboxylation (OMCDC), EC 1.1.1.85
   3-Carboxy-4-methyl-2-oxopentanoate + H+ => 4-Methyl-2-oxopentanoate + CO2  (cytosol)
   Genes: CAQ96964_1 (can also be spontaneous)

15. 3-isopropylmalate dehydratase (IPPMIa), EC 4.2.1.33
   3-Carboxy-2-hydroxy-4-methylpentanoate <=> 2-Isopropylmaleate + H2O  (cytosol)
   Genes: CAQ96962_1 and CAQ96963_1

16. L-threonine deaminase (THRD_L), EC 4.3.1.19
   L-Threonine => 2-Oxobutanoate + Ammonium  (cytosol)
   Genes: CAQ98737_1 or CAQ99725_1 or CAR00080_1 or CAR00744_1

Genes: CAQ96967_1, CAQ96968_1, CAR00641_1, CAR00642_1, CAR00740_1, CAR00741_1, CAR00743_1, CAR00742_1, CAQ96964_1, CAQ96962_1, CAQ96963_1, CAQ96965_1, CAR00746_1, CAR01033_1, CAQ98737_1, CAQ99725_1, CAR00080_1, CAR00744_1, CAQ97597_1, CAR00536_1